One subsystem of bin_018 (David-Lee86/min-com-choc), a genome-scale metabolic model of an organism or community that the file does not name: 4 reactions and 4 genes.

reaction | equation | compartment | EC | gene rule | PMID
S-Adenosyl-L-methionine:8-amino-7-oxononanoate aminotransferase | S-adenosyl-L-methionine + (8S)-8-amino-7-oxononanoate <-> S-adenosyl-4-methylsulfanyl-2-oxobutanoate + (7R,8S)-diaminononanoate | cytosol | - | (bin_018_contig92_15484_15687_-) or (bin_018_contig92_15761_16852_-) | -
7,8-Diaminononanoate:carbon-dioxide cyclo-ligase | (7R,8S)-diaminononanoate + CO2 + ATP -> dethiobiotin + phosphate + ADP + 3 H+ | cytosol | - | (bin_018_contig92_12927_13640_-) or (bin_018_contig92_12435_12842_-) | -
RXN-17472 | S-adenosyl-L-methionine + a sulfurated + dethiobiotin + 2 a reduced [2Fe-2S] ferredoxin + H+ -> an unsulfurated + 4,5-secobiotin + 5'-deoxyadenosine + L-methionine + 2 an oxidized [2Fe-2S] ferredoxin | cytosol | - | - | -
RXN-17473 | S-adenosyl-L-methionine + 4,5-secobiotin -> biotin + 5'-deoxyadenosine + L-methionine + H+ | cytosol | - | - | -

Genes: bin_018_contig92_15484_15687_-, bin_018_contig92_15761_16852_-, bin_018_contig92_12927_13640_-, bin_018_contig92_12435_12842_-

Subsystem: biotin biosynthesis from 8-amino-7-oxononanoate I